De Novo Triacylglycerol Biosynthesis TG(i-22:0/a-15:0/i-12:0) (SMP0104300, PW105340)

Organism: Mus musculus
Category: Metabolic

Summary:
A triglyceride (TG, triacylglycerol, TAG, or triacylglyceride) is an ester derived from glycerol and three fatty acids. Triglycerides are the main constituents of body fat in humans and other animals, as well as vegetable fat. They are also present in the blood to enable the bidirectional transference of adipose fat and blood glucose from the liver, and are a major component of human skin oils (Wikipedia). De novo biosynthesis of triglycerides is also known as the phosphatidic acid pathway, and it is mainly associated with the liver and adipose tissue. All membrane-localized enzymes are coloured dark green in the image. First, dihydroxyacetone phosphate (or glycerone phosphate) from glycolysis is used by the cytosolic enzyme glycerol-3-phosphate dehydrogenase [NAD(+)] to synthesize sn-glycerol 3-phosphate. Second, the mitochondrial outer membrane enzyme glycerol-3-phosphate acyltransferase esterifies an acyl-group to the sn-1 position of sn-glycerol 3-phosphate to form 1-acyl-sn-glycerol 3-phosphate (lysophosphatidic acid or LPA). The next three steps are localized to the endoplasmic reticulum membrane. The enzyme 1-acyl-sn-glycerol-3-phosphate acyltransferase converts LPA into phosphatidic acid (1,2-diacyl-sn-glycerol 3-phosphate) by esterifying an acyl-group to the sn-2 position of the glycerol backbone. Next, magnesium-dependent phosphatidate phosphatase catalyzes the conversion of phosphatidic acid into diacylglycerol. Last, the enzyme diacylglycerol O-acyltransferase synthesizes triacylglycerol from diacylglycerol and a fatty acyl-CoA.

Steps:
1. NADH + Dihydroxyacetone phosphate + Hydrogen Ion => NAD + Glycerol 3-phosphate; catalyst: Glycerol-3-phosphate dehydrogenase [NAD(+)], cytoplasmic (Gpd1)
2. Isodocosanoyl-CoA + Glycerol 3-phosphate => Coenzyme A + LPA(i-22:0/0:0); catalyst: Glycerol-3-phosphate acyltransferase 1, mitochondrial (Gpam)
3. Transport: LPA(i-22:0/0:0) [Mitochondrial Outer Membrane] => LPA(i-22:0/0:0) [Endoplasmic Reticulum Membrane]
4. Anteisopentadecanoyl-CoA + LPA(i-22:0/0:0) => Coenzyme A + PA(i-22:0/a-15:0); catalyst: 1-acyl-sn-glycerol-3-phosphate acyltransferase beta (Agpat2)
5. Water + PA(i-22:0/a-15:0) => DG(i-22:0/a-15:0/0:0) + Phosphate; catalyst: Phosphatidate phosphatase LPIN1 (Lpin1)
6. DG(i-22:0/a-15:0/0:0) + Isododecanoyl-CoA => Coenzyme A + TG(i-22:0/a-15:0/i-12:0); catalyst: Diacylglycerol O-acyltransferase 1 (Dgat1)

Linked pathways:
Glycolysis via Dihydroxyacetone phosphate

Proteins:
Diacylglycerol O-acyltransferase 1 (Dgat1, Q9Z2A7); Glycerol-3-phosphate acyltransferase 1, mitochondrial (Gpam, Q61586); Phosphatidate phosphatase LPIN1 (Lpin1, Q91ZP3); 1-acyl-sn-glycerol-3-phosphate acyltransferase beta (Agpat2, Q8K3K7); Glycerol-3-phosphate dehydrogenase [NAD(+)], cytoplasmic (Gpd1, P13707)

Metabolites:
Anteisopentadecanoyl-CoA; Coenzyme A; DG(i-22:0/a-15:0/0:0); Dihydroxyacetone phosphate; Glycerol 3-phosphate; Hydrogen Ion; Isodocosanoyl-CoA; Isododecanoyl-CoA; LPA(i-22:0/0:0); NAD; NADH; PA(i-22:0/a-15:0); Phosphate; TG(i-22:0/a-15:0/i-12:0); Water